One subsystem of Generic genome-scale metabolic model of Homo sapiens (QuantitativeBiology/ai-hackathon-humangem), a genome-scale metabolic model of Homo sapiens: 12 reactions and 2 genes.

1. N6-D-Biotinyl-L-lysine amidohydrolase, EC 3.5.1.12
   biocytin + H2O → biotin + lysine  (nucleus)
   Genes: BTD

2. N6-D-Biotinyl-L-lysine amidohydrolase, EC 3.5.1.12
   biocytin + H2O → biotin + lysine  (extracellular)
   Genes: BTD

3. Apocarboxylase Formation, Mitochondrial
   MAM00185m + lysine → apoC-lys + H+ + H2O  (mitochondria)

4. Holocarboxylase Synthestase (Biotin Protein Ligase), Mitochondrial, EC 3.5.1.12
   apoC-lys + biotinyl-5-AMP → AMP + apoC-lys_btn + H+  (mitochondria)
   Genes: HLCS

5. Proteolysis of ApoC-Lys-Biotin, Mitochondrial
   apoC-lys_btn + H2O → MAM00185m + biocytin  (mitochondria)

6. Biotinidase (Biotin), Mitochondrial, EC 3.5.1.12
   biocytin + H2O → biotin + lysine  (mitochondria)
   Genes: BTD
   Evidence: PMID 12459313, 15059618

7. biotin-[acetyl-CoA-carboxylase] ligase, mitochondrial, EC 6.3.4.15
   ATP + biotin + H+ → biotinyl-5-AMP + PPi  (mitochondria)
   Genes: HLCS
   Evidence: PMID 12459313, 7842009

8. N6-D-Biotinyl-L-lysine amidohydrolase, EC 3.5.1.12
   biocytin + H2O → biotin + lysine  (cytosol)
   Genes: BTD

9. biotin:CoA ligase (AMP-forming), EC 6.3.4.9, 6.3.4.10, 6.3.4.11, 6.3.4.15
   ATP + biotin + H+ → biotinyl-5-AMP + PPi  (cytosol)
   Genes: HLCS

10. Biotinyl-5'-AMP:apo-[carboxylase] ligase (AMP-forming), EC 6.3.4.9, 6.3.4.10, 6.3.4.11, 6.3.4.15
   apoC-lys + biotinyl-5-AMP → AMP + apoC-lys_btn + H+  (cytosol)
   Genes: HLCS

11. apoC-lys_btn hydrolysis, EC 3.4.-.-
   apoC-lys_btn + H2O → MAM00185c + biocytin  (cytosol)

12. [apocarboxylase] to apoC-lys conversion
   MAM00185c + lysine → apoC-lys + H+ + H2O  (cytosol)

Subsystem: Biotin metabolism